Pathway: Microbial metabolism in diverse environments - Penicillium digitatum (part 1 of 2)
KEGG pathway pdp01120
Organism: Penicillium digitatum (Eukaryotes > Fungi > Ascomycetes > Eurotiomycetes)
Genes are placed on KEGG's reference pathway by orthology. The organism may not use every step.
Class: Pathway map

[Pentose phosphate pathway (Pentose phosphate cycle) (module M00004, complete in this genome)]
(1) beta-D-Glucose 6-phosphate <=> D-Glucono-1,5-lactone 6-phosphate. beta-D-Glucose 6-phosphate + NADP+ <=> D-Glucono-1,5-lactone 6-phosphate + NADPH + H+ (R02736, EC 1.1.1.363, 1.1.1.49). Catalysed by glucose-6-phosphate 1-dehydrogenase: PDIP_08960. Alternatively: beta-D-Glucose 6-phosphate + NAD+ <=> D-Glucono-1,5-lactone 6-phosphate + NADH + H+ (R10907, EC 1.1.1.363). Catalysed by glucose-6-phosphate 1-dehydrogenase: PDIP_08960.
(2) D-Glucono-1,5-lactone 6-phosphate <=> 6-Phospho-D-gluconate. D-Glucono-1,5-lactone 6-phosphate + H2O <=> 6-Phospho-D-gluconate (R02035, EC 3.1.1.31). Catalysed by 6-phosphogluconolactonase: PDIP_83630.
(3) 6-Phospho-D-gluconate <=> D-Ribulose 5-phosphate. 6-Phospho-D-gluconate + NADP+ <=> D-Ribulose 5-phosphate + CO2 + NADPH + H+ (R01528, EC 1.1.1.44). Catalysed by 6-phosphogluconate dehydrogenase: PDIP_36230, PDIP_80210. Alternatively: 6-Phospho-D-gluconate + NAD+ <=> D-Ribulose 5-phosphate + CO2 + NADH + H+ (R10221, EC 1.1.1.343). Catalysed by 6-phosphogluconate dehydrogenase: PDIP_36230, PDIP_80210.
(4) D-Ribulose 5-phosphate <=> D-Xylulose 5-phosphate (R01529, EC 5.1.3.1). Catalysed by ribulose-phosphate 3-epimerase: PDIP_04720.
(5) From the product of step 3: D-Ribulose 5-phosphate <=> D-Ribose 5-phosphate. D-Ribose 5-phosphate <=> D-Ribulose 5-phosphate (R01056, EC 5.3.1.6). Catalysed by ribose 5-phosphate isomerase B: PDIP_63630.
(6) D-Ribose 5-phosphate + D-Xylulose 5-phosphate <=> Sedoheptulose 7-phosphate + D-Glyceraldehyde 3-phosphate. Sedoheptulose 7-phosphate + D-Glyceraldehyde 3-phosphate <=> D-Ribose 5-phosphate + D-Xylulose 5-phosphate (R01641, EC 2.2.1.1). Catalysed by transketolase: PDIP_26620.
(7) Sedoheptulose 7-phosphate + D-Glyceraldehyde 3-phosphate <=> D-Erythrose 4-phosphate + D-Fructose 6-phosphate (R08575, EC 2.2.1.2). Catalysed by transaldolase: PDIP_49670.
(8) D-Erythrose 4-phosphate + D-Xylulose 5-phosphate <=> D-Fructose 6-phosphate + D-Glyceraldehyde 3-phosphate. D-Fructose 6-phosphate + D-Glyceraldehyde 3-phosphate <=> D-Erythrose 4-phosphate + D-Xylulose 5-phosphate (R01067, EC 2.2.1.1). Catalysed by transketolase: PDIP_26620.
(9) D-Fructose 6-phosphate <=> alpha-D-Glucose 6-phosphate. alpha-D-Glucose 6-phosphate <=> D-Fructose 6-phosphate (R13199, EC 5.3.1.9). Catalysed by glucose-6-phosphate isomerase: PDIP_64930.
(10) alpha-D-Glucose 6-phosphate <=> beta-D-Glucose 6-phosphate (R02739, EC 5.1.3.15, 5.3.1.9). Catalysed by glucose-6-phosphate 1-epimerase: PDIP_72870; glucose-6-phosphate isomerase: PDIP_64930.

[Assimilatory sulfate reduction, sulfate => H2S (module M00176, complete in this genome)]
(1) Sulfate <=> Adenylyl sulfate. ATP + Sulfate <=> Diphosphate + Adenylyl sulfate (R00529, EC 2.7.7.4). Catalysed by sulfate adenylyltransferase: PDIP_00760.
(2) Adenylyl sulfate <=> 3'-Phosphoadenylyl sulfate. ATP + Adenylyl sulfate <=> ADP + 3'-Phosphoadenylyl sulfate (R00509, EC 2.7.1.25). Catalysed by adenylylsulfate kinase: PDIP_30960.
(3) 3'-Phosphoadenylyl sulfate <=> Sulfite. Thioredoxin + 3'-Phosphoadenylyl sulfate <=> Thioredoxin disulfide + Sulfite + Adenosine 3',5'-bisphosphate (R02021, EC 1.8.4.8). Catalysed by phosphoadenosine phosphosulfate reductase: PDIP_09040.
(4) Sulfite <=> Hydrogen sulfide. Hydrogen sulfide + 3 NADP+ + 3 H2O <=> Sulfite + 3 NADPH + 3 H+ (R00858, EC 1.8.1.2). Catalysed by sulfite reductase (NADPH) flavoprotein alpha-component: PDIP_35930; sulfite reductase (NADPH) hemoprotein beta-component: PDIP_81310.

[Assimilatory nitrate reduction, nitrate => ammonia (module M00531, complete in this genome)]
(1) Nitrate <=> Nitrite. Nitrite + NAD+ + H2O <=> Nitrate + NADH + H+ (R00794, EC 1.7.1.1, 1.7.1.2). Catalysed by nitrate reductase (NAD(P)H): PDIP_28120. Alternatively: Nitrite + NADP+ + H2O <=> Nitrate + NADPH + H+ (R00796, EC 1.7.1.2, 1.7.1.3). Catalysed by nitrate reductase (NAD(P)H): PDIP_28120.
(2) Nitrite <=> Ammonia. Ammonia + 3 NAD+ + 2 H2O <=> Nitrite + 3 NADH + 3 H+ (R00787, EC 1.7.1.4). Catalysed by nitrite reductase (NAD(P)H): PDIP_28110. Alternatively: Ammonia + 3 NADP+ + 2 H2O <=> Nitrite + 3 NADPH + 3 H+ (R00789, EC 1.7.1.4). Catalysed by nitrite reductase (NAD(P)H): PDIP_28110.

[Galacturonate degradation, fungi, galacturonate => glycerol (module M00630, complete in this genome)]
(1) D-Galacturonate <=> L-Galactonate. L-Galactonate + NADP+ <=> D-Galacturonate + NADPH + H+ (R07676, EC 1.1.1.365, 1.1.1.-). Catalysed by D-galacturonate reductase: PDIP_74990; D-galacturonate reductase: PDIP_64420. Alternatively: L-Galactonate + NAD+ <=> D-Galacturonate + NADH + H+ (R10565, EC 1.1.1.-). Catalysed by D-galacturonate reductase: PDIP_74990.
(2) L-Galactonate <=> 2-Dehydro-3-deoxy-L-galactonate. L-Galactonate <=> 2-Dehydro-3-deoxy-L-galactonate + H2O (R10532, EC 4.2.1.146). Catalysed by L-galactonate dehydratase: PDIP_64950.
(3) 2-Dehydro-3-deoxy-L-galactonate <=> L-Glyceraldehyde. 2-Dehydro-3-deoxy-L-galactonate <=> Pyruvate + L-Glyceraldehyde (R10550, EC 4.1.2.54). Catalysed by L-threo-3-deoxy-hexylosonate aldolase: PDIP_74980.
(4) L-Glyceraldehyde <=> Glycerol. L-Glyceraldehyde + NADPH + H+ <=> Glycerol + NADP+ (R10563, EC 1.1.1.372). Catalysed by L-glyceraldehyde reductase: PDIP_47240.

[Reductive pentose phosphate cycle (Calvin cycle) (module M00165, partly present)]
(1) CO2 + D-Ribulose 1,5-bisphosphate <=> 3-Phospho-D-glycerate. Reaction R00024. No gene is listed for this step.
(2) 3-Phospho-D-glycerate <=> 3-Phospho-D-glyceroyl phosphate. ATP + 3-Phospho-D-glycerate <=> ADP + 3-Phospho-D-glyceroyl phosphate (R01512, EC 2.7.2.3). Catalysed by phosphoglycerate kinase: PDIP_06120.
(3) 3-Phospho-D-glyceroyl phosphate <=> D-Glyceraldehyde 3-phosphate. D-Glyceraldehyde 3-phosphate + Orthophosphate + NAD+ <=> 3-Phospho-D-glyceroyl phosphate + NADH + H+ (R01061, EC 1.2.1.12). Catalysed by glyceraldehyde 3-phosphate dehydrogenase (phosphorylating): PDIP_47870.
(4) D-Glyceraldehyde 3-phosphate <=> Glycerone phosphate (R01015, EC 5.3.1.1). Catalysed by triosephosphate isomerase (TIM): PDIP_63640, PDIP_81910.
(5) D-Glyceraldehyde 3-phosphate + Glycerone phosphate <=> D-Fructose 1,6-bisphosphate. D-Fructose 1,6-bisphosphate <=> Glycerone phosphate + D-Glyceraldehyde 3-phosphate (R01068, EC 4.1.2.13). Catalysed by fructose-bisphosphate aldolase, class II: PDIP_57720, PDIP_74400.
(6) D-Fructose 1,6-bisphosphate <=> D-Fructose 6-phosphate. D-Fructose 1,6-bisphosphate + H2O <=> D-Fructose 6-phosphate + Orthophosphate (R00762, EC 3.1.3.11). Catalysed by fructose-1,6-bisphosphatase I: PDIP_34200.
(7) D-Fructose 6-phosphate + D-Glyceraldehyde 3-phosphate <=> D-Erythrose 4-phosphate + D-Xylulose 5-phosphate. Reaction R01067 (PDIP_26620), as in step 8 of module M00004.
(8) D-Erythrose 4-phosphate + Glycerone phosphate <=> Sedoheptulose 1,7-bisphosphate. Sedoheptulose 1,7-bisphosphate <=> Glycerone phosphate + D-Erythrose 4-phosphate (R01829, EC 4.1.2.13). Catalysed by fructose-bisphosphate aldolase, class II: PDIP_57720, PDIP_74400.
(9) From the product of step 7: D-Erythrose 4-phosphate + D-Fructose 6-phosphate <=> Sedoheptulose 7-phosphate + D-Glyceraldehyde 3-phosphate. Reaction R08575 (PDIP_49670), as in step 7 of module M00004.
(10) From the product of step 8: Sedoheptulose 1,7-bisphosphate <=> Sedoheptulose 7-phosphate. Reaction R01845. No gene is listed for this step.
(11) Sedoheptulose 7-phosphate + D-Glyceraldehyde 3-phosphate <=> D-Ribose 5-phosphate + D-Xylulose 5-phosphate. Reaction R01641 (PDIP_26620), as in step 6 of module M00004.
(12) D-Ribose 5-phosphate <=> D-Ribulose 5-phosphate. Reaction R01056 (PDIP_63630), as in step 5 of module M00004.
(13) From the product of step 11: D-Xylulose 5-phosphate <=> D-Ribulose 5-phosphate. Reaction R01529 (PDIP_04720), as in step 4 of module M00004.
(14) D-Ribulose 5-phosphate <=> D-Ribulose 1,5-bisphosphate. Reaction R01523. No gene is listed for this step.

[C4-dicarboxylic acid cycle, phosphoenolpyruvate carboxykinase type (module M00170, partly present)]
(1) Phosphoenolpyruvate <=> Oxaloacetate. Reaction R00345. No gene is listed for this step.
(2) Oxaloacetate <=> L-Aspartate. L-Aspartate + 2-Oxoglutarate <=> Oxaloacetate + L-Glutamate (R00355, EC 2.6.1.1). Catalysed by aspartate aminotransferase, cytoplasmic: PDIP_40710, PDIP_61860, PDIP_65080; aspartate aminotransferase, mitochondrial: PDIP_24850.
(3) L-Aspartate <=> Oxaloacetate. Reaction R00355 (PDIP_40710, PDIP_61860, PDIP_65080, PDIP_24850), as in step 2 of module M00170.
(4) Oxaloacetate <=> Phosphoenolpyruvate. ATP + Oxaloacetate <=> ADP + Phosphoenolpyruvate + CO2 (R00341, EC 4.1.1.49). Catalysed by phosphoenolpyruvate carboxykinase (ATP): PDIP_36580.

[Further reactions]
  Acetyl-CoA <=> Malonyl-CoA. ATP + Acetyl-CoA + HCO3- <=> ADP + Orthophosphate + Malonyl-CoA (R00742, EC 6.4.1.2). Catalysed by acetyl-CoA carboxylase / biotin carboxylase 1: PDIP_84490.
  3-Hydroxypropionyl-CoA <=> Propenoyl-CoA. 3-Hydroxypropionyl-CoA <=> Propenoyl-CoA + H2O (R03045, EC 4.2.1.17). Catalysed by enoyl-CoA hydratase: PDIP_63720.
  Succinate <=> Fumarate. Quinone + Succinate <=> Hydroquinone + Fumarate (R02164, EC 1.3.5.1). Catalysed by succinate dehydrogenase (ubiquinone) flavoprotein subunit: PDIP_06960; succinate dehydrogenase (ubiquinone) iron-sulfur subunit: PDIP_57750; succinate dehydrogenase (ubiquinone) cytochrome b560 subunit: PDIP_53370; succinate dehydrogenase (ubiquinone) membrane anchor subunit: PDIP_65360.
  Fumarate <=> (S)-Malate. (S)-Malate <=> Fumarate + H2O (R01082, EC 4.2.1.2). Catalysed by fumarate hydratase, class II: PDIP_61880.
  Crotonoyl-CoA <=> (S)-3-Hydroxybutanoyl-CoA. (S)-3-Hydroxybutanoyl-CoA <=> Crotonoyl-CoA + H2O (R03026, EC 4.2.1.17). Catalysed by enoyl-CoA hydratase: PDIP_63720.
  Acetoacetyl-CoA <=> Acetyl-CoA. 2 Acetyl-CoA <=> CoA + Acetoacetyl-CoA (R00238, EC 2.3.1.9). Catalysed by acetyl-CoA C-acetyltransferase: PDIP_20390, PDIP_46480, PDIP_88970.
  Pyruvate <=> Oxaloacetate. ATP + Pyruvate + HCO3- <=> ADP + Orthophosphate + Oxaloacetate (R00344, EC 6.4.1.1). Catalysed by pyruvate carboxylase: PDIP_16200.
  Oxaloacetate <=> (S)-Malate. (S)-Malate + NAD+ <=> Oxaloacetate + NADH + H+ (R00342, EC 1.1.1.37). Catalysed by malate dehydrogenase: PDIP_18970, PDIP_47510.
  2-Oxoglutarate <=> Isocitrate. Isocitrate + NADP+ <=> 2-Oxoglutarate + CO2 + NADPH + H+ (R00267, EC 1.1.1.42). Catalysed by isocitrate dehydrogenase: PDIP_08750.
  Isocitrate <=> cis-Aconitate. Isocitrate <=> cis-Aconitate + H2O (R01900, EC 4.2.1.3). Catalysed by aconitate hydratase: PDIP_45360.
  cis-Aconitate <=> Citrate. Citrate <=> cis-Aconitate + H2O (R01325, EC 4.2.1.3). Catalysed by aconitate hydratase: PDIP_45360.
  Citrate <=> Acetyl-CoA. ATP + Citrate + CoA <=> ADP + Orthophosphate + Acetyl-CoA + Oxaloacetate (R00352, EC 2.3.3.8). Catalysed by ATP citrate (pro-S)-lyase: PDIP_38920, PDIP_38930.
  2-Oxoglutarate + Acetyl-CoA <=> (R)-2-Hydroxybutane-1,2,4-tricarboxylate. Acetyl-CoA + H2O + 2-Oxoglutarate <=> (R)-2-Hydroxybutane-1,2,4-tricarboxylate + CoA (R00271, EC 2.3.3.14). Catalysed by homocitrate synthase: PDIP_24800.
  (R)-2-Hydroxybutane-1,2,4-tricarboxylate <=> (Z)-But-1-ene-1,2,4-tricarboxylate. (R)-2-Hydroxybutane-1,2,4-tricarboxylate <=> (Z)-But-1-ene-1,2,4-tricarboxylate + H2O (R03444, EC 4.2.1.-). Catalysed by homoaconitase: PDIP_68910.
  (Z)-But-1-ene-1,2,4-tricarboxylate <=> Homoisocitrate. Homoisocitrate <=> (Z)-But-1-ene-1,2,4-tricarboxylate + H2O (R04371, EC 4.2.1.36). Catalysed by homoaconitate hydratase: PDIP_05800.
  Homoisocitrate <=> 2-Oxoadipate. Homoisocitrate + NAD+ <=> 2-Oxoadipate + CO2 + NADH + H+ (R01934, EC 1.1.1.87). Catalysed by homoisocitrate dehydrogenase: PDIP_70630.
  Oxaloacetate + Acetyl-CoA <=> Citrate. Citrate + CoA <=> Acetyl-CoA + H2O + Oxaloacetate (R00351, EC 2.3.3.1, 2.3.3.5). Catalysed by citrate synthase: PDIP_04620, PDIP_34730; 2-methylcitrate synthase: PDIP_16870.
  Isocitrate <=> Oxalosuccinate. Isocitrate + NADP+ <=> Oxalosuccinate + NADPH + H+ (R01899, EC 1.1.1.42). Catalysed by isocitrate dehydrogenase: PDIP_08750.
  Oxalosuccinate <=> 2-Oxoglutarate. Oxalosuccinate <=> 2-Oxoglutarate + CO2 (R00268, EC 1.1.1.42). Catalysed by isocitrate dehydrogenase: PDIP_08750.
  2-Oxoglutarate <=> L-Glutamate. L-Glutamate + NADP+ + H2O <=> 2-Oxoglutarate + Ammonia + NADPH + H+ (R00248, EC 1.4.1.4). Catalysed by glutamate dehydrogenase (NADP+): PDIP_13600.
  L-threo-3-Methylaspartate <=> Mesaconate. L-threo-3-Methylaspartate <=> Mesaconate + Ammonia (R03696, EC 4.3.1.2). Catalysed by methylaspartate ammonia-lyase: PDIP_33520.
  5-Oxopentanoate <=> Glutarate. 5-Oxopentanoate + NAD+ + H2O <=> Glutarate + NADH + H+ (R02401, EC 1.2.1.20). Catalysed by succinate-semialdehyde dehydrogenase / glutarate-semialdehyde dehydrogenase: PDIP_87990.
  Glutaryl-CoA <=> Crotonoyl-CoA. Glutaryl-CoA + Electron-transferring flavoprotein <=> Crotonoyl-CoA + Reduced electron-transferring flavoprotein + CO2 (R02488, EC 1.3.8.6). Catalysed by glutaryl-CoA dehydrogenase: PDIP_00950.
  Glycine <=> L-Serine. 5,10-Methylenetetrahydrofolate + Glycine + H2O <=> Tetrahydrofolate + L-Serine (R00945, EC 2.1.2.1). Catalysed by glycine hydroxymethyltransferase: PDIP_46880, PDIP_76050.
  L-Serine <=> Hydroxypyruvate. L-Serine + Glyoxylate <=> Hydroxypyruvate + Glycine (R00588, EC 2.6.1.45). Catalysed by alanine-glyoxylate transaminase / serine-glyoxylate transaminase / serine-pyruvate transaminase: PDIP_40990.
  Hydroxypyruvate <=> D-Glycerate. D-Glycerate + NAD+ <=> Hydroxypyruvate + NADH + H+ (R01388, EC 1.1.1.26). Catalysed by glyoxylate reductase: PDIP_42900, PDIP_66700.
  2-Phospho-D-glycerate <=> Phosphoenolpyruvate. 2-Phospho-D-glycerate <=> Phosphoenolpyruvate + H2O (R00658, EC 4.2.1.11). Catalysed by enolase 1/2/3: PDIP_68590.
  5-Carboxy-2-pentenoyl-CoA <=> (3S)-3-Hydroxyadipyl-CoA. 5-Carboxy-2-pentenoyl-CoA + H2O <=> (3S)-3-Hydroxyadipyl-CoA (R06942, EC 4.2.1.17). Catalysed by enoyl-CoA hydratase: PDIP_63720.
  (3S)-3-Hydroxyadipyl-CoA <=> 3-Oxoadipyl-CoA. (3S)-3-Hydroxyadipyl-CoA + NAD+ <=> 3-Oxoadipyl-CoA + NADH + H+ (R06941, EC 1.1.1.157). Catalysed by 3-hydroxybutyryl-CoA dehydrogenase: PDIP_15870.
  Pyruvate <=> L-Alanine. L-Alanine + 2-Oxoglutarate <=> Pyruvate + L-Glutamate (R00258, EC 2.6.1.2). Catalysed by alanine transaminase: PDIP_36630.
  Acetate <=> Acetyl phosphate. ATP + Acetate <=> ADP + Acetyl phosphate (R00315, EC 2.7.2.1). Catalysed by acetate kinase: PDIP_74850.
  Acetate <=> Acetyl-CoA. ATP + Acetate + CoA <=> AMP + Diphosphate + Acetyl-CoA (R00235, EC 6.2.1.1). Catalysed by acetyl-CoA synthetase: PDIP_33410.
  Formate + Tetrahydrofolate <=> 10-Formyltetrahydrofolate. Tetrahydrofolate + Formate + ATP <=> ADP + Orthophosphate + 10-Formyltetrahydrofolate (R00943, EC 6.3.4.3). Catalysed by methylenetetrahydrofolate dehydrogenase (NADP+) / methenyltetrahydrofolate cyclohydrolase / formyltetrahydrofolate synthetase: PDIP_08760.
  10-Formyltetrahydrofolate <=> 5,10-Methenyltetrahydrofolate. 5,10-Methenyltetrahydrofolate + H2O <=> 10-Formyltetrahydrofolate + H+ (R01655, EC 3.5.4.9). Catalysed by methylenetetrahydrofolate dehydrogenase (NADP+) / methenyltetrahydrofolate cyclohydrolase / formyltetrahydrofolate synthetase: PDIP_08760.
  5,10-Methenyltetrahydrofolate <=> 5,10-Methylenetetrahydrofolate. 5,10-Methylenetetrahydrofolate + NADP+ <=> 5,10-Methenyltetrahydrofolate + NADPH (R01220, EC 1.5.1.5). Catalysed by methylenetetrahydrofolate dehydrogenase (NADP+) / methenyltetrahydrofolate cyclohydrolase / formyltetrahydrofolate synthetase: PDIP_08760.
  (2R)-3-Sulfolactate <=> 3-Sulfopyruvate. (2R)-3-Sulfolactate + NAD+ <=> 3-Sulfopyruvate + NADH + H+ (R07136, EC 1.1.1.37). Catalysed by malate dehydrogenase: PDIP_18970, PDIP_47510.
  D-Galactonate <=> 2-Dehydro-3-deoxy-D-galactonate. D-Galactonate <=> 2-Dehydro-3-deoxy-D-galactonate + H2O (R03033, EC 4.2.1.6). Catalysed by galactonate dehydratase: PDIP_78080.
  L-Aspartate <=> 4-Phospho-L-aspartate. ATP + L-Aspartate <=> ADP + 4-Phospho-L-aspartate (R00480, EC 2.7.2.4). Catalysed by aspartate kinase: PDIP_07870, PDIP_22260.
  4-Phospho-L-aspartate <=> L-Aspartate 4-semialdehyde. L-Aspartate 4-semialdehyde + Orthophosphate + NADP+ <=> 4-Phospho-L-aspartate + NADPH + H+ (R02291, EC 1.2.1.11). Catalysed by aspartate-semialdehyde dehydrogenase: PDIP_09340.
  3-Oxopropanoate <=> Acetyl-CoA. 3-Oxopropanoate + CoA + NAD+ <=> Acetyl-CoA + CO2 + NADH + H+ (R00705, EC 1.2.1.18, 1.2.1.27). Catalysed by malonate-semialdehyde dehydrogenase (acetylating) / methylmalonate-semialdehyde dehydrogenase: PDIP_18310, PDIP_44670.
  3-Oxopropanoate <=> Acetyl-CoA. 3-Oxopropanoate + CoA + NADP+ <=> Acetyl-CoA + CO2 + NADPH + H+ (R00706, EC 1.2.1.18). Catalysed by malonate-semialdehyde dehydrogenase (acetylating) / methylmalonate-semialdehyde dehydrogenase: PDIP_18310, PDIP_44670.
  Glycerone <=> Glycerone phosphate. ATP + Glycerone <=> ADP + Glycerone phosphate (R01011, EC 2.7.1.29). Catalysed by triose/dihydroxyacetone kinase / FAD-AMP lyase (cyclizing): PDIP_58490.
  D-Fructose 6-phosphate <=> D-Fructose 1,6-bisphosphate. ATP + D-Fructose 6-phosphate <=> ADP + D-Fructose 1,6-bisphosphate (R00756, EC 2.7.1.11). Catalysed by 6-phosphofructokinase 1: PDIP_77920.
  (S)-Malate <=> Pyruvate + CO2. (S)-Malate + NADP+ <=> Pyruvate + CO2 + NADPH + H+ (R00216, EC 1.1.1.40). Catalysed by malate dehydrogenase (oxaloacetate-decarboxylating)(NADP+): PDIP_85150.
  2-Methylcitrate <=> (Z)-But-2-ene-1,2,3-tricarboxylate. 2-Methylcitrate <=> (Z)-But-2-ene-1,2,3-tricarboxylate + H2O (R04424, EC 4.2.1.79). Catalysed by 2-methylcitrate dehydratase: PDIP_17020, PDIP_79090.
  Acetaldehyde <=> Acetate. Acetaldehyde + NAD+ + H2O <=> Acetate + NADH + H+ (R00710, EC 1.2.1.3). Catalysed by aldehyde dehydrogenase (NAD+): PDIP_11200, PDIP_13880, PDIP_65170, PDIP_73110, PDIP_73240, PDIP_74740, PDIP_83080.
  Glycolate <=> Glyoxylate. Glycolate + NAD+ <=> Glyoxylate + NADH + H+ (R00717, EC 1.1.1.26). Catalysed by glyoxylate reductase: PDIP_42900, PDIP_66700.
  3-Hydroxypropanoate <=> 3-Oxopropanoate. 3-Hydroxypropanoate + NAD+ <=> 3-Oxopropanoate + NADH + H+ (R01608, EC 1.1.1.59). Catalysed by 3-hydroxyisobutyrate/3-hydroxypropionate dehydrogenase: PDIP_24820, PDIP_39320.
  Succinate <=> Succinyl-CoA. ITP + Succinate + CoA <=> IDP + Orthophosphate + Succinyl-CoA (R00727, EC 6.2.1.4). Catalysed by succinyl-CoA synthetase alpha subunit: PDIP_54210; succinyl-CoA synthetase beta subunit: PDIP_02500, PDIP_15720.
  Fumarate + Acetoacetate <=> 4-Fumarylacetoacetate. Acetoacetate + Fumarate <=> 4-Fumarylacetoacetate + H2O (R01364, EC 3.7.1.2). Catalysed by fumarylacetoacetase: PDIP_36320.
  (S)-Malate <=> Glyoxylate. (S)-Malate + CoA <=> Acetyl-CoA + H2O + Glyoxylate (R00472, EC 2.3.3.9). Catalysed by malate synthase: PDIP_16840.
  Pyruvate <=> Phosphoenolpyruvate. ATP + Pyruvate <=> ADP + Phosphoenolpyruvate (R00200, EC 2.7.1.40). Catalysed by pyruvate kinase: PDIP_70570.
  Pyruvate <=> Acetyl-CoA. Pyruvate + CoA + NAD+ <=> Acetyl-CoA + CO2 + NADH + H+ (R00209, EC 1.2.1.104). Catalysed by pyruvate dehydrogenase E1 component subunit alpha: PDIP_25710; pyruvate dehydrogenase E1 component subunit beta: PDIP_67880; dihydrolipoyl dehydrogenase: PDIP_08010; pyruvate dehydrogenase E2 component (dihydrolipoyllysine-residue acetyltransferase): PDIP_47480.
  Pyruvate + Succinate semialdehyde <=> 2,4-Dihydroxyhept-2-enedioate. Succinate semialdehyde + Pyruvate <=> 2,4-Dihydroxyhept-2-enedioate (R01647, EC 4.1.2.52). Catalysed by 4-hydroxy-2-oxoheptanedioate aldolase: PDIP_48290, PDIP_49830.
  Succinate semialdehyde <=> Succinate. Succinate semialdehyde + NAD+ + H2O <=> Succinate + NADH + H+ (R00713, EC 1.2.1.16). Catalysed by succinate-semialdehyde dehydrogenase / glutarate-semialdehyde dehydrogenase: PDIP_87990.
  Succinate semialdehyde <=> Succinate. Succinate semialdehyde + NADP+ + H2O <=> Succinate + NADPH + H+ (R00714, EC 1.2.1.16, 1.2.1.79). Catalysed by succinate-semialdehyde dehydrogenase / glutarate-semialdehyde dehydrogenase: PDIP_87990.
  (S)-3-Hydroxybutanoyl-CoA <=> Acetoacetyl-CoA. (S)-3-Hydroxybutanoyl-CoA + NADP+ <=> Acetoacetyl-CoA + NADPH + H+ (R01976, EC 1.1.1.157). Catalysed by 3-hydroxybutyryl-CoA dehydrogenase: PDIP_15870.
  L-Glutamate <=> L-Glutamine. 2 L-Glutamate + NAD+ <=> L-Glutamine + 2-Oxoglutarate + NADH + H+ (R00093, EC 1.4.1.14). Catalysed by glutamate synthase (NADH): PDIP_26070.
  L-Glutamate <=> 2-Oxoglutarate. L-Glutamate + NAD+ + H2O <=> 2-Oxoglutarate + Ammonia + NADH + H+ (R00243, EC 1.4.1.2). Catalysed by glutamate dehydrogenase: PDIP_32270.
